acAMD-5 (celawson87/reverseEcology): Citrate cycle (TCA cycle)
Organism: an organism or community that the file does not name
11 reactions and 8 genes.
The model file names no subsystems; reactions are grouped by the subsystem or pathway that their identifiers have in BiGG, VMH, KEGG or MetaCyc, so a group may be only a fragment of its pathway.

1. Isocitrate:NADP+ oxidoreductase (decarboxylating) (rxn01387_c), EC 1.1.1.42
   NADP + Isocitrate <-> NADPH + H+ + Oxalosuccinate  (cytosol)
   Genes: acAMD-5_CDS_471

2. Oxalosuccinate:NADP+ oxidoreductase (decarboxylating) (rxn00199_c), EC 1.1.1.42, 4.1.1.-
   H+ + Oxalosuccinate -> CO2 + 2-Oxoglutarate  (cytosol)
   Genes: acAMD-5_CDS_471

3. 2-Oxoglutarate:Thiamin diphosphate 2-oxidoreductase(decarboxylating (rxn00441_c), EC 1.2.4.2
   2-Oxoglutarate + TPP + H+ -> CO2 + 3-Carboxy-1-hydroxypropyl-ThPP  (cytosol)
   Genes: acAMD-5_CDS_22

4. 3-Carboxy-1-hydroxypropyl-ThPP:lipoamde (rxn02376_c), EC 1.2.4.2
   Lipoamide + 3-Carboxy-1-hydroxypropyl-ThPP <-> TPP + S-Succinyldihydrolipoamide  (cytosol)
   Genes: acAMD-5_CDS_22

5. succinyl-CoA:enzyme N6-(dihydrolipoyl)lysine S-succinyltransferase (rxn01872_c), EC 2.3.1.61
   Succinyl-CoA + Dihydrolipoamide <-> CoA + S-Succinyldihydrolipoamide  (cytosol)
   Genes: acAMD-5_CDS_22

6. (S)-malate:NAD+ oxidoreductase (rxn00248_c), EC 1.1.1.299, 1.1.1.37
   NAD + L-Malate <-> NADH + Oxaloacetate + H+  (cytosol)
   Genes: acAMD-5_CDS_472

7. Citrate oxaloacetate-lyase ((pro-3S)-CH2COO- -> acetyl-CoA) (rxn00256_c), EC 2.3.3.1, 2.3.3.16, 2.3.3.3
   H2O + Acetyl-CoA + Oxaloacetate -> CoA + H+ + Citrate  (cytosol)
   Genes: acAMD-5_CDS_582

8. citrate hydro-lyase (rxn00974_c), EC 4.2.1.3, 4.2.1.4
   Citrate <-> H2O + cis-Aconitate  (cytosol)
   Genes: unknown gene and acAMD-5_CDS_1019

9. isocitrate hydro-lyase (rxn01388_c), EC 4.2.1.3
   Isocitrate <-> H2O + cis-Aconitate  (cytosol)
   Genes: unknown gene and acAMD-5_CDS_1019

10. (S)-Malate hydro-lyase (rxn00799_c), EC 4.2.1.2
   L-Malate <-> H2O + Fumarate  (cytosol)
   Genes: acAMD-5_CDS_634

11. Succinate:CoA ligase (ADP-forming) (rxn00285_c), EC 6.2.1.5
   ATP + CoA + Succinate <-> ADP + Phosphate + Succinyl-CoA  (cytosol)
   Genes: acAMD-5_CDS_479 and acAMD-5_CDS_478

Genes: acAMD-5_CDS_471, acAMD-5_CDS_472, acAMD-5_CDS_1019, acAMD-5_CDS_22, acAMD-5_CDS_634, acAMD-5_CDS_582, acAMD-5_CDS_479, acAMD-5_CDS_478